One subsystem of Bacillus_subtilis_subsp._subtilis_str._168_SEED_model (yw595/SEED), a genome-scale metabolic model of Bacillus subtilis subsp. subtilis str. 168: 5 reactions and 6 genes.
The model file names no subsystems; reactions are grouped by the subsystem or pathway that their identifiers have in BiGG, VMH, KEGG or MetaCyc, so a group may be only a fragment of its pathway.

reaction | equation | compartment | EC | gene rule | PMID
D-Glucuronolactone:NAD+ oxidoreductase | 2 H2O + NAD + Glucurone <-> NADH + 3 H+ + D-Glucarate | cytosol | 1.2.1.3 | (peg.3888) or (peg.1936) or (peg.3991) | -
D-Glucarate hydro-lyase | D-Glucarate -> H2O + 5-Dehydro-4-deoxy-D-glucarate | cytosol | 4.2.1.40 | peg.250 | -
5-Dehydro-4-deoxy-D-glucarate hydro-lyase (decarboxylating) | H+ + 5-Dehydro-4-deoxy-D-glucarate -> H2O + CO2 + 2,5-Dioxopentanoate | cytosol | 4.2.1.41 | peg.247 | -
5-Dehydro-4-deoxy-D-glucarate tartronate-semialdehyde-lyase | 5-Dehydro-4-deoxy-D-glucarate <-> Pyruvate + Tartronate semialdehyde | cytosol | 4.1.2.20 | unknown gene | -
D-galactarate hydro-lyase | D-Mucic acid -> H2O + 5-Dehydro-4-deoxy-D-glucarate | cytosol | 4.2.1.42 | peg.252 | -

Genes: peg.3888, peg.1936, peg.3991, peg.247, peg.252, peg.250

Subsystem: Ascorbate and aldarate metabolism